Path2Models BMID000000141326: Arachidonic acid metabolism
Organism: Streptococcus pneumoniae (strain ATCC 700669 / Spain 23F-1)
2 reactions and 1 gene.
The model assigns no subsystems; reactions are grouped by the KEGG pathway of their KEGG reaction, so a group may be only a fragment of its pathway. Arrows are two-way because the pipeline did not curate directions.

1. Glutathione: 15-HPETE oxidoreductase, EC 1.11.1.9
   15(S)-HPETE(1-) + 2 glutathione <-> glutathione disulfide(2-) + H2O + 15(S)-HETE(1-)  (intracellular)
   Genes: SPN23F_02880
   KEGG R07035

2. Glutathione: 5-HPETE oxidoreductase, EC 1.11.1.9
   2 glutathione + 5(S)-HPTE <-> glutathione disulfide(2-) + H2O + 5-hydroxy-6E,8Z,11Z,14Z-icosatetraenoate  (intracellular)
   Genes: SPN23F_02880
   KEGG R07034